One subsystem of SRR9274575.asm1 (Gibbons-Lab/2021_microbiome_course_data), a genome-scale metabolic model of an organism or community that the file does not name: 6 reactions and 4 genes.
The model file names no subsystems; reactions are grouped by the subsystem or pathway that their identifiers have in BiGG, VMH, KEGG or MetaCyc, so a group may be only a fragment of its pathway.

1. 3-hydroxyacyl-CoA dehydratase (3-hydroxyisobutyryl-CoA) (mitochondria), EC 4.2.1.17
   2-Methylprop-2-enoyl-CoA + H2O => (S)-3-Hydroxyisobutyryl-CoA  (cytosol)

2. Methylcrotonoyl-CoA carboxylase, EC 6.4.1.4
   3-Methylbut-2-enoyl-CoA + ATP + Bicarbonate => 3-Methylglutaconyl-CoA + ADP + H+ + Phosphate  (cytosol)
   Genes: k141_0_8 or (k141_0_7 and k141_0_8)

3. Methylglutaconyl-CoA hydratase, EC 4.2.1.18
   3-Methylglutaconyl-CoA + H2O <=> Hydroxymethylglutaryl CoA  (cytosol)

4. 2-oxoisovalerate dehydrogenase (acylating; 4-methyl-2-oxopentaoate), EC 1.2.1.25
   4-Methyl-2-oxopentanoate + CoA + NAD+ <=> CO2 + Isovaleryl-CoA + NADH  (cytosol)
   Genes: k141_26_99 or k141_6_25

5. 2-oxoisovalerate dehydrogenase (acylating; 3-methyl-2-oxobutanoate), EC 1.2.1.25
   3-Methyl-2-oxobutanoate + CoA + NAD+ => CO2 + Isobutyryl-CoA + NADH  (cytosol)
   Genes: k141_26_99 or k141_6_25

6. 2-oxoisovalerate dehydrogenase (acylating; 3-methyl-2-oxopentanoate), EC 1.2.1.25
   (S)-3-Methyl-2-oxopentanoate + CoA + NAD+ => 2-Methylbutanoyl-CoA + CO2 + NADH  (cytosol)
   Genes: k141_26_99 or k141_6_25

Genes: k141_0_8, k141_0_7, k141_26_99, k141_6_25

Subsystem: Valine, leucine and isoleucine degradation